Fatty acid oxidation in Salmonella enterica subsp enterica serovar Hadar str 2012K 0272
Subsystem of AGORA2 Salmonella enterica subsp enterica serovar Hadar str 2012K 0272, a genome-scale metabolic model of Salmonella enterica subsp enterica serovar Hadar str 2012K 0272, version 2.01. It holds 21 reactions and 19 genes.

- Acetyl-CoA + Butanoyl-CoA <=> 3-Oxohexanoyl-CoA + CoA in the cytosol. acetyl-CoA C-acyltransferase (butanoyl-CoA) (r) (EC 2.3.1.16), encoded by (L092_RS0117175 or L092_RS0108690 or WP_000438778.1 or WP_024155962.1) or (L092_RS0102110 or WP_000665980.1 or L092_RS0117175 or L092_RS0108690).
- Acetyl-CoA + Hexanoyl-CoA (n-C6:0CoA) <=> 3-Oxooctanoyl-CoA + CoA in the cytosol. acetyl-CoA C-acyltransferase (hexanoyl-CoA) (r) (EC 2.3.1.16), encoded by L092_RS0117175 or WP_000438778.1 or L092_RS0108690 or WP_024155962.1.
- Acetyl-CoA + Octanoyl-CoA (n-C8:0CoA) <=> 3-Oxodecanoyl-CoA + CoA in the cytosol. acetyl-CoA C-acyltransferase (octanoyl-CoA) (r) (EC 2.3.1.16), encoded by L092_RS0108690 or WP_000438778.1 or L092_RS0117175 or WP_024155962.1.
- Acetyl-CoA + Decanoyl-CoA (n-C10:0CoA) <=> 3-Oxododecanoyl-CoA + CoA in the cytosol. acetyl-CoA C-acyltransferase (decanoyl-CoA) (r) (EC 2.3.1.16), encoded by WP_024155962.1 or L092_RS0117175 or L092_RS0108690 or WP_000438778.1.
- Acetyl-CoA + Dodecanoyl-CoA (n-C12:0CoA) <=> 3-Oxotetradecanoyl-CoA + CoA in the cytosol. acetyl-CoA C-acyltransferase (dodecanoyl-CoA) (r) (EC 2.3.1.16), encoded by WP_024155962.1 or L092_RS0108690 or WP_000438778.1 or L092_RS0117175.
- Acetyl-CoA + Tetradecanoyl-CoA (n-C14:0CoA) <=> 3-oxopalmitoyl-CoA(4-) + CoA in the cytosol. acetyl-CoA C-acyltransferase (tetradecanoyl-CoA) (r) (EC 2.3.1.16), encoded by WP_024155962.1 or WP_000438778.1 or L092_RS0108690 or L092_RS0117175.
- H2O + O-Acylcarnitine <=> R total + L-Carnitine + H+ in the cytosol. O-Acylcarnitine acylhydrolase, encoded by L092_RS0103865 or WP_000815468.1.
- L-Carnitine + crotonobetainyl-CoA <=> L-Carnitinyl-CoA + crotonobetaine in the cytosol. crotonobetainyl-CoA: carnitine CoA transferase (EC 2.8.3.21), encoded by L092_RS0120140.
- gamma-butyrobetainyl-CoA + NAD+ <=> crotonobetainyl-CoA + H+ + NADH in the cytosol. Butyrobetainyl-CoA conversion to crotonobetainyl-CoA, no gene assigned.
- cis,cis-11,14-eicosadienoyl-CoA + H2O => CoA + Cis,Cis-11,14-Eicosadienoic Acid + H+ in the cytosol. Acylcoa Hydrolase, Cis, Cis-11, 14-Eicosadienoyl Coenzyme A, encoded by WP_000425488.1 or L092_RS0114600.
- (13Z,16Z)-Docosadi-13,16-enoyl-CoA + H2O <=> CoA + 13,16-Docosadienoic acid + 2 H+ in the cytosol. (13Z,16Z)-Docosadi-13,16-enoyl-CoA hydrolase, encoded by WP_000425488.1 or L092_RS0114600.
- H2O + Octanoyl-ACP (n-C8:0ACP) => acyl carrier protein + H+ + octanoate (n-C8:0) in the cytosol. fatty-acyl-ACP hydrolase (EC 3.1.2.21), encoded by L092_RS0114600 or WP_000425488.1.
- acyl carrier protein + Acetyl-CoA <=> Acetyl-ACP + CoA in the cytosol. Acetyl Coenzyme A Acp Transacylase (EC 2.3.1.38), encoded by L092_RS0109525 and L092_RS0109545.
- Decanoyl-ACP (n-C10:0ACP) + H2O <=> acyl carrier protein + caprate + H+ in the cytosol. fatty-acyl-ACP hydrolase, encoded by WP_000425488.1 or L092_RS0114600.
- acyl carrier protein + Malonyl-CoA <=> CoA + Malonyl-[acyl-carrier protein] in the cytosol. Malonyl Coenzyme A-Acp Transacylase (EC 2.3.1.85), encoded by L092_RS0109530.
- (S)-3-Hydroxyacyl-CoA + NAD+ <=> 3-Oxoacyl-CoA + H+ + NADH in the cytosol. (3S)-3-Hydroxyacyl-CoA:NAD+ oxidoreductase, encoded by L092_RS0117180 or L092_RS0108695.
- clupanodonyl CoA + H2O => clupanodonic acid + CoA + H+ in the cytosol. Palmitoyl Coenzyme A Hydrolase (EC 3.1.2.2), encoded by L092_RS0114600 or WP_000425488.1.
- 11Z,14Z,17Z-Eicosatrienoyl Coenzyme A + H2O => 11,14,17-Eicosatrienoic acid + CoA + H+ in the cytosol. Palmitoyl Coenzyme A Hydrolase (EC 3.1.2.2), encoded by L092_RS0114600 or WP_000425488.1.
- adrenyl coenzyme A + H2O => adrenic acid + CoA + H+ in the cytosol. Palmitoyl Coenzyme A Hydrolase (EC 3.1.2.2), encoded by L092_RS0114600 or WP_000425488.1.
- O2 + Palmitoyl-CoA (n-C16:0CoA) + All-trans-Retinol => Retinyl Palmitate + CoA + H2O in the cytosol. Palmitoyl-CoA:retinol O-acyltransferase, encoded by WP_000086692.1 or L092_RS0117440.
- H2O + leukotriene C4(2-) <=> L-glutamate + Leukotriene D4 in the cytosol. (5-Glutamyl)-Peptide:Amino-Acid 5-Glutamyltransferase Arachidonic Acid Metabolism (EC 3.4.19.14), encoded by WP_001113057.1.

Genes: L092_RS0117175, L092_RS0108690, WP_000438778.1, WP_024155962.1, L092_RS0102110, WP_000665980.1, L092_RS0103865, WP_000815468.1, L092_RS0109525, L092_RS0109545, WP_000425488.1, L092_RS0114600, L092_RS0120140, L092_RS0117180, L092_RS0108695, L092_RS0109530, WP_000086692.1, L092_RS0117440, WP_001113057.1